Thiamine metabolism in Enterococcus faecalis TX0109
Subsystem of AGORA2 Enterococcus faecalis TX0109, a genome-scale metabolic model of Enterococcus faecalis TX0109, version 2.01. It holds 11 reactions and 20 genes.

reaction | equation | compartment | EC | gene rule | PMID
tRNA uracil 4-sulfurtransferase | Adenylyl-[ThiS protein] + S-sulfanylcysteine-[IscS protein] + NADPH <-> AMP + HS-[IscS protein] + NADP+ + Thiocarboxy-[ThiS protein] | cytosol | - | 749502.3.1581_15.peg | -
thiazole phosphate synthesis | ATP + L-cysteine + 1-deoxy-D-xylulose 5-phosphate + L-tyrosine -> 4-Hydroxy-benzyl alcohol + 4-Methyl-5-(2-phosphoethyl)-thiazole + L-alanine + AMP + CO2 + H2O + H+ + Diphosphate | cytosol | - | unknown genes and (HMPREF9505_RS08510 or WP_002398034.1 or HMPREF9505_RS09575 or WP_002356959.1 or WP_002356958.1) and unknown gene | -
thiamine-phosphate diphosphorylase | 2-Methyl-4-amino-5-hydroxymethylpyrimidine diphosphate + 4-Methyl-5-(2-phosphoethyl)-thiazole + H+ -> Diphosphate + Thiamin monophosphate | cytosol | 2.5.1.3 | HMPREF9505_RS13025 | -
thiamine-phosphate kinase | ATP + Thiamin monophosphate -> ADP + Thiamine diphosphate | cytosol | 2.7.4.16 | HMPREF9505_RS04700 or WP_002405000.1 | -
Thiamine-phosphate diphosphorylase | 2-Methyl-4-amino-5-hydroxymethylpyrimidine diphosphate + 4-Methyl-5-[2-(phosphonooxy)ethyl]-1,3-thiazole-2-carboxylate + 2 H+ <-> CO2 + Diphosphate + Thiamin monophosphate | cytosol | - | 749502.3.1842_5.peg | -
Thiamin Pyrophosphokinase (Ec 2.7.6.2) | ATP + Thiamin -> AMP + H+ + Thiamine diphosphate | cytosol | 2.7.6.2 | HMPREF9505_RS14395 | -
thiamine kinase | ATP + Thiamin -> ADP + H+ + Thiamin monophosphate | cytosol | 2.7.1.89 | WP_002362153.1 | -
thiaminase | H2O + Thiamin -> 4-Amino-5-hydroxymethyl-2-methylpyrimidine + 4-Methyl-5-(2-hydroxyethyl)-thiazole + H+ | cytosol | 3.5.99.2 | HMPREF9505_RS13070 or (WP_002379080.1 or HMPREF9505_RS14130 or HMPREF9505_RS14055) | -
hydroxymethylpyrimidine kinase (ATP) | 4-Amino-5-hydroxymethyl-2-methylpyrimidine + ATP -> 4-Amino-2-methyl-5-phosphomethylpyrimidine + ADP + H+ | cytosol | 2.7.1.49 | HMPREF9505_RS13030 | -
phosphomethylpyrimidine kinase | 4-Amino-2-methyl-5-phosphomethylpyrimidine + ATP -> 2-Methyl-4-amino-5-hydroxymethylpyrimidine diphosphate + ADP | cytosol | 2.7.4.7 | 749502.3.1843_18.peg | -
hydroxyethylthiazole kinase | 4-Methyl-5-(2-hydroxyethyl)-thiazole + ATP -> 4-Methyl-5-(2-phosphoethyl)-thiazole + ADP + H+ | cytosol | 2.7.1.50 | WP_002397896.1 or HMPREF9505_RS13020 | -